One subsystem of Generated by homology with MetaCyc database (JunGeng/Microbiota-D3), a genome-scale metabolic model of Lactobacillus johnsonii ATCC 33200: 3 reactions and 3 genes.

- IMP + NAD+ + H2O <=> NADH + H+ + XMP in the system. IMP dehydrogenase;inosine-5'-monophosphate dehydrogenase;inosine 5'-monophosphate dehydrogenase (EC 1.1.1.205), encoded by WP_004896274.1.
- ATP + L-glutamine + H2O + XMP => AMP + L-glutamate + GMP + diphosphate + 2 H+ in the system. GMP synthase;xanthosine-5'-phosphate:L-glutamine amido-ligase (AMP-forming) (EC 6.3.5.2), encoded by WP_004895967.1.
- ATP + GMP <=> ADP + GDP in the system. GMP kinase;guanylate kinase (EC 2.7.4.8), encoded by WP_004895355.1.

Genes: WP_004896274.1, WP_004895355.1, WP_004895967.1

Subsystem: guanosine ribonucleotides de novo biosynthesis